Arginine and proline metabolism - Aeromonas hydrophila pc104A
KEGG pathway ahp00330
Organism: Aeromonas hydrophila pc104A (Prokaryotes > Bacteria > other Gammaproteobacteria > Aeromonas)
Derived from the reference map by orthology, which does not show that the pathway is active here.
Class: Metabolism > Amino acid metabolism

## Proline biosynthesis, glutamate => proline (module M00015, complete in this genome)
1) L-Glutamate => L-Glutamyl 5-phosphate. ATP + L-Glutamate <=> ADP + L-Glutamyl 5-phosphate (R00239, EC 2.7.2.11). Catalysed by glutamate 5-kinase: V429_18945.
2) L-Glutamyl 5-phosphate => L-Glutamate 5-semialdehyde. L-Glutamate 5-semialdehyde + Orthophosphate + NADP+ <=> L-Glutamyl 5-phosphate + NADPH + H+ (R03313, EC 1.2.1.41). Catalysed by glutamate-5-semialdehyde dehydrogenase: V429_18940.
3) L-Glutamate 5-semialdehyde <=> (S)-1-Pyrroline-5-carboxylate. L-Glutamate 5-semialdehyde <=> (S)-1-Pyrroline-5-carboxylate + H2O (R03314). Non-enzymatic.
4) (S)-1-Pyrroline-5-carboxylate <=> L-Proline. L-Proline + NADP+ <=> (S)-1-Pyrroline-5-carboxylate + NADPH + H+ (R01251, EC 1.5.1.2). Catalysed by pyrroline-5-carboxylate reductase: V429_20110.

## Proline degradation, proline => glutamate (module M00970, complete in this genome)
1) L-Proline => (S)-1-Pyrroline-5-carboxylate. L-Proline + Quinone <=> (S)-1-Pyrroline-5-carboxylate + Hydroquinone (R01253, EC 1.5.5.2). Catalysed by RHH-type transcriptional regulator, proline utilization regulon repressor / proline dehydrogenase / delta 1-pyrroline-5-carboxylate dehydrogenase: V429_04145.
2) (S)-1-Pyrroline-5-carboxylate <=> L-Glutamate 5-semialdehyde. L-Glutamate 5-semialdehyde <=> (S)-1-Pyrroline-5-carboxylate + H2O (R03314). Non-enzymatic.
3) L-Glutamate 5-semialdehyde => L-Glutamate. L-Glutamate 5-semialdehyde + NADP+ + H2O <=> L-Glutamate + NADPH + H+ (R13148, EC 1.2.1.88). Catalysed by RHH-type transcriptional regulator, proline utilization regulon repressor / proline dehydrogenase / delta 1-pyrroline-5-carboxylate dehydrogenase: V429_04145.

## Arginine succinyltransferase pathway, arginine => glutamate (module M00879, partly present)
1) L-Arginine => N2-Succinyl-L-arginine. Succinyl-CoA + L-Arginine <=> CoA + N2-Succinyl-L-arginine (R00832, EC 2.3.1.109). Catalysed by arginine N-succinyltransferase: V429_17735.
2) N2-Succinyl-L-arginine => N2-Succinyl-L-ornithine. N2-Succinyl-L-arginine + 2 H2O <=> N2-Succinyl-L-ornithine + CO2 + 2 Ammonia (R04189, EC 3.5.3.23). Catalysed by succinylarginine dihydrolase: V429_17340.
3) N2-Succinyl-L-ornithine => N-Succinyl-L-glutamate 5-semialdehyde. Reaction R04217. No gene is listed for this step.
4) N-Succinyl-L-glutamate 5-semialdehyde => N-Succinyl-L-glutamate. N-Succinyl-L-glutamate 5-semialdehyde + NAD+ + H2O <=> N-Succinyl-L-glutamate + NADH + H+ (R05049, EC 1.2.1.71). Catalysed by succinylglutamic semialdehyde dehydrogenase: astD (V429_17730).
5) N-Succinyl-L-glutamate => L-Glutamate. N-Succinyl-L-glutamate + H2O <=> L-Glutamate + Succinate (R00411, EC 3.5.1.96). Catalysed by succinylglutamate desuccinylase: V429_15995.

## Polyamine biosynthesis, arginine => agmatine => putrescine => spermidine (module M00133, partly present)
1) L-Arginine => Agmatine. L-Arginine <=> Agmatine + CO2 (R00566, EC 4.1.1.19). Catalysed by arginine decarboxylase: V429_09140.
2) Agmatine => Putrescine. Reaction R01157. No gene is listed for this step.
3) New starting compound: S-Adenosyl-L-methionine => S-Adenosylmethioninamine. Reaction R00178. No gene is listed for this step.
4) S-Adenosylmethioninamine + Putrescine => Spermidine. S-Adenosylmethioninamine + Putrescine <=> 5'-Methylthioadenosine + Spermidine (R01920, EC 2.5.1.16). Catalysed by spermidine synthase: V429_01495.

## Further reactions
  gamma-L-Glutamylputrescine => gamma-Glutamyl-gamma-aminobutyraldehyde. gamma-L-Glutamylputrescine + H2O + Oxygen <=> gamma-Glutamyl-gamma-aminobutyraldehyde + Ammonia + Hydrogen peroxide (R07415, EC 1.4.3.-). Catalysed by gamma-glutamylputrescine oxidase: V429_04180, V429_16745.
  (S)-1-Pyrroline-5-carboxylate <=> L-Proline. L-Proline + NAD+ <=> (S)-1-Pyrroline-5-carboxylate + NADH + H+ (R01248, EC 1.5.1.2). Catalysed by pyrroline-5-carboxylate reductase: V429_20110.
  L-Ornithine => Putrescine. L-Ornithine <=> Putrescine + CO2 (R00670, EC 4.1.1.17). Catalysed by ornithine decarboxylase: V429_06930.
  4-Guanidinobutanamide => 4-Guanidinobutanoate. 4-Guanidinobutanamide + H2O <=> 4-Guanidinobutanoate + Ammonia (R03180, EC 3.5.1.4). Catalysed by amidase: V429_03940.
  4-Guanidinobutanal => 4-Guanidinobutanoate. 4-Guanidinobutanal + NAD+ + H2O <=> 4-Guanidinobutanoate + NADH + H+ (R03177, EC 1.2.1.54). Catalysed by 4-guanidinobutyraldehyde dehydrogenase / NAD-dependent aldehyde dehydrogenase: V429_01300.
  Agmatine => N-Carbamoylputrescine. Agmatine + H2O <=> N-Carbamoylputrescine + Ammonia (R01416, EC 3.5.3.12). Catalysed by agmatine deiminase: V429_03935, V429_22085.
  4-Aminobutyraldehyde => 4-Aminobutanoate. 4-Aminobutyraldehyde + NAD+ + H2O <=> 4-Aminobutanoate + NADH + H+ (R02549, EC 1.2.1.19, 1.2.1.-). Catalysed by aminobutyraldehyde dehydrogenase: V429_21140; 4-guanidinobutyraldehyde dehydrogenase / NAD-dependent aldehyde dehydrogenase: V429_01300.
  Putrescine => N-Acetylputrescine. Acetyl-CoA + Putrescine <=> CoA + N-Acetylputrescine (R01154, EC 2.3.1.57). Catalysed by diamine N-acetyltransferase: V429_14955.
  Putrescine => 4-Aminobutyraldehyde. Putrescine + Pyruvate <=> 4-Aminobutyraldehyde + L-Alanine (R08714, EC 2.6.1.113). Catalysed by putrescine---pyruvate transaminase: V429_22795.
  Spermidine => 4-Aminobutyraldehyde. Spermidine + Oxygen + H2O <=> 1,3-Diaminopropane + 4-Aminobutyraldehyde + Hydrogen peroxide (R01914, EC 1.5.99.6). Catalysed by spermidine dehydrogenase: V429_16490.
  Spermidine => 4-Aminobutyraldehyde. Spermidine + Acceptor + H2O <=> 1,3-Diaminopropane + 4-Aminobutyraldehyde + Reduced acceptor (R01915, EC 1.5.99.6). Catalysed by spermidine dehydrogenase: V429_16490.
  Creatinine => N-Methylhydantoin. Creatinine + H2O <=> N-Methylhydantoin + Ammonia (R02922, EC 3.5.4.21). Catalysed by cytosine/creatinine deaminase: V429_00490.
  L-Glutamate 5-semialdehyde => L-Glutamate. L-Glutamate 5-semialdehyde + NAD+ + H2O <=> L-Glutamate + NADH + H+ (R00245, EC 1.2.1.88). Catalysed by RHH-type transcriptional regulator, proline utilization regulon repressor / proline dehydrogenase / delta 1-pyrroline-5-carboxylate dehydrogenase: V429_04145.
  (S)-1-Pyrroline-5-carboxylate => L-Glutamate. (S)-1-Pyrroline-5-carboxylate + NAD+ + 2 H2O <=> L-Glutamate + NADH + H+ (R00707, EC 1.2.1.88). Catalysed by RHH-type transcriptional regulator, proline utilization regulon repressor / proline dehydrogenase / delta 1-pyrroline-5-carboxylate dehydrogenase: V429_04145.
  L-1-Pyrroline-3-hydroxy-5-carboxylate => Hydroxyproline. Hydroxyproline + NAD+ <=> L-1-Pyrroline-3-hydroxy-5-carboxylate + NADH + H+ (R03291, EC 1.5.1.2). Catalysed by pyrroline-5-carboxylate reductase: V429_20110.
  L-1-Pyrroline-3-hydroxy-5-carboxylate => Hydroxyproline. Hydroxyproline + NADP+ <=> L-1-Pyrroline-3-hydroxy-5-carboxylate + NADPH + H+ (R03293, EC 1.5.1.2). Catalysed by pyrroline-5-carboxylate reductase: V429_20110.
  L-4-Hydroxyglutamate semialdehyde => L-erythro-4-Hydroxyglutamate. L-erythro-4-Hydroxyglutamate + NADH + H+ <=> L-4-Hydroxyglutamate semialdehyde + NAD+ + H2O (R05051, EC 1.2.1.88). Catalysed by RHH-type transcriptional regulator, proline utilization regulon repressor / proline dehydrogenase / delta 1-pyrroline-5-carboxylate dehydrogenase: V429_04145.
  L-erythro-4-Hydroxyglutamate => (4R)-4-Hydroxy-2-oxoglutarate. L-erythro-4-Hydroxyglutamate + 2-Oxoglutarate <=> (4R)-4-Hydroxy-2-oxoglutarate + L-Glutamate (R05052, EC 2.6.1.1). Catalysed by aspartate aminotransferase: V429_15565.
  L-1-Pyrroline-3-hydroxy-5-carboxylate => L-erythro-4-Hydroxyglutamate. L-1-Pyrroline-3-hydroxy-5-carboxylate + NAD+ + 2 H2O <=> L-erythro-4-Hydroxyglutamate + NADH + H+ (R04444, EC 1.2.1.88). Catalysed by RHH-type transcriptional regulator, proline utilization regulon repressor / proline dehydrogenase / delta 1-pyrroline-5-carboxylate dehydrogenase: V429_04145.
  L-1-Pyrroline-3-hydroxy-5-carboxylate => L-erythro-4-Hydroxyglutamate. L-1-Pyrroline-3-hydroxy-5-carboxylate + NADP+ + 2 H2O <=> L-erythro-4-Hydroxyglutamate + NADPH + H+ (R04445, EC 1.2.1.88). Catalysed by RHH-type transcriptional regulator, proline utilization regulon repressor / proline dehydrogenase / delta 1-pyrroline-5-carboxylate dehydrogenase: V429_04145.

## Modules complete in this genome
  Proline biosynthesis, glutamate => proline (M00015)
  Proline degradation, proline => glutamate (M00970)
